One subsystem of Path2Models BMID000000141487, a genome-scale metabolic model of Beutenbergia cavernae (strain ATCC BAA-8 / DSM 12333 / NBRC 16432): 2 reactions and 23 genes.
The model assigns no subsystems; reactions are grouped by the KEGG pathway of their KEGG reaction, so a group may be only a fragment of its pathway. Arrows are two-way because the pipeline did not curate directions.

reaction | equation | compartment | EC | gene rule | PMID
D-alanine:D-alanine ligase (ADP-forming) | H(+) + D-alanyl-D-alanine + ADP + phosphate <=> 2 D-alanine zwitterion + ATP | intracellular | 6.3.2.4 | Bcav_1595 or Bcav_4215 or MetaCyc_GI1Z_1617_MONOMER or MetaCyc_GI1Z_4268_MONOMER | -
alanine racemase | D-alanine zwitterion <=> L-alanine zwitterion | intracellular | 5.1.1.1 | Bcav_3073 or MetaCyc_GI1Z_16_MONOMER or MetaCyc_GI1Z_283_MONOMER or MetaCyc_GI1Z_601_MONOMER or MetaCyc_GI1Z_804_MONOMER or MetaCyc_GI1Z_1494_MONOMER or MetaCyc_GI1Z_1555_MONOMER or MetaCyc_GI1Z_1803_MONOMER or MetaCyc_GI1Z_2308_MONOMER or MetaCyc_GI1Z_2763_MONOMER or MetaCyc_GI1Z_2884_MONOMER or MetaCyc_GI1Z_2910_MONOMER or MetaCyc_GI1Z_2920_MONOMER or MetaCyc_GI1Z_3117_MONOMER or MetaCyc_GI1Z_3119_MONOMER or MetaCyc_GI1Z_3323_MONOMER or MetaCyc_GI1Z_3361_MONOMER or MetaCyc_GI1Z_3367_MONOMER or MetaCyc_GI1Z_3432_MONOMER | -

Subsystem: D-Alanine metabolism